Plant polysaccharide degradation in Enterobacter hormaechei YT3
Subsystem of AGORA 1.03 Enterobacter hormaechei YT3, a genome-scale metabolic model of Enterobacter hormaechei YT3. It holds 6 reactions and 3 genes.

1. Alpha-galactosidase (EC 3.2.1.22) (MANA4)
   Water + mannotriose (beta-1,4) <-> D-Galactose + Melibiose  (cytosol)
   Genes: g.31510.CDS.1597

2. a-galactosidase (stachyose) (STYSGH)
   Water + Stachyose <-> D-Galactose + Raffinose  (cytosol)
   Genes: g.31510.CDS.1597

3. Raffinose galactohydrolase (RAFGH), EC 3.2.1, 3.2.1.22
   Water + Raffinose -> D-Galactose + Sucrose  (cytosol)
   Genes: g.31510.CDS.1597

4. sucrose hydrolyzing enzyme (SUCR), EC 2.4.1.10, 2.4.1.4, 2.4.1.9
   Water + Sucrose -> D-Fructose + D-glucose  (cytosol)
   Genes: g.31510.CDS.4316

5. raffinose hydrolyzing enzyme (RAFH), EC 3.2.1.26
   Water + Raffinose -> D-Fructose + Melibiose  (cytosol)
   Genes: g.31510.CDS.2887

6. a-galactosidase (melibiose) (GALS3), EC 3.2.1.22
   Water + Melibiose -> D-Galactose + D-glucose  (cytosol)
   Genes: g.31510.CDS.1597